# Cardiolipin Biosynthesis CL(13:0/15:0/20:0/23:0) (SMP0225985)

Organism: Homo sapiens
Category: Metabolite Pathway / Metabolic

## Description
Cardiolipin (CL) is an important component of the inner mitochondrial membrane where it constitutes about 20% of the total lipid composition. It is essential for the optimal function of numerous enzymes that are involved in mitochondrial energy metabolism (Wikipedia). Cardiolipin biosynthesis occurs mainly in the mitochondria, but there also exists an alternative synthesis route for CDP-diacylglycerol that takes place in the endoplasmic reticulum. This second route may supplement this pathway. All membrane-localized enzymes are coloured dark green in the image. First, dihydroxyacetone phosphate (or glycerone phosphate) from glycolysis is used by the cytosolic enzyme glycerol-3-phosphate dehydrogenase [NAD(+)] to synthesize sn-glycerol 3-phosphate. Second, the mitochondrial outer membrane enzyme glycerol-3-phosphate acyltransferase esterifies an acyl-group to the sn-1 position of sn-glycerol 3-phosphate to form 1-acyl-sn-glycerol 3-phosphate (lysophosphatidic acid or LPA). Third, the enzyme 1-acyl-sn-glycerol-3-phosphate acyltransferase converts LPA into phosphatidic acid (PA or 1,2-diacyl-sn-glycerol 3-phosphate) by esterifying an acyl-group to the sn-2 position of the glycerol backbone. PA is then transferred to the inner mitochondrial membrane to continue cardiolipin synthesis. Fourth, magnesium-dependent phosphatidate cytidylyltransferase catalyzes the conversion of PA into CDP-diacylglycerol. Fifth, CDP-diacylglycerol--glycerol-3-phosphate 3-phosphatidyltransferase synthesizes phosphatidylglycerophosphate (PGP). Sixth, phosphatidylglycerophosphatase and protein-tyrosine phosphatase dephosphorylates PGP to form phosphatidylglycerol (PG). Last, cardiolipin synthase catalyzes the synthesis of cardiolipin by transferring a phosphatidyl group from a second CDP-diacylglycerol to PG. It requires a divalent metal cation cofactor.

## References
PMID 16678169, PMID 21173190, PMID 22409430, PMID 18238778, PMID 16460752, PMID 24549054, PMID 7772607, PMID 14702039, PMID 17974005